1897036.0 (lanl/friendlyNets): genome-scale metabolic model of Firmicutes bacterium CAG:65_45_313
File 1897036.0.xml in the GitHub repository lanl/friendlyNets.

The model has 966 reactions, 923 metabolites and 626 genes. Metabolites by compartment: cytosol 829, extracellular space 94.
The model file names no subsystems; reactions are grouped by the subsystem or pathway that their identifiers have in BiGG, VMH, KEGG or MetaCyc, so a group may be only a fragment of its pathway.

Subsystems (reactions, genes):
- Reactions with no subsystem: 203, 175
- Transport: 103, 106
- Exchange and demand reactions: 97, 0
- Purine metabolism: 51, 39
- Pyrimidine metabolism: 51, 35
- Porphyrin and chlorophyll metabolism: 32, 17
- Fatty acid biosynthesis: 23, 10
- Glycine, serine and threonine metabolism: 19, 20
- Phenylalanine, tyrosine and tryptophan biosynthesis: 18, 15
- Cysteine and methionine metabolism: 17, 15
- Amino sugar and nucleotide sugar metabolism: 15, 15
- Lysine biosynthesis: 14, 9
- Glycolysis / Gluconeogenesis: 13, 19
- Arginine and proline metabolism: 13, 13
- Pentose and glucuronate interconversions: 13, 10
- Pentose phosphate pathway: 13, 12
- Galactose metabolism: 12, 10
- Histidine metabolism: 11, 11
- Starch and sucrose metabolism: 11, 15
- Terpenoid backbone biosynthesis: 11, 7
- Ubiquinone and other terpenoid-quinone biosynthesis: 11, 6
- Folate biosynthesis: 10, 8
- Valine, leucine and isoleucine biosynthesis: 10, 11
- Nicotinate and nicotinamide metabolism: 10, 7
- Alanine, aspartate and glutamate metabolism: 10, 21
- Fructose and mannose metabolism: 9, 7
- Pantothenate and CoA biosynthesis: 9, 6
- One carbon pool by folate: 9, 8
- biotin biosynthesis I: 9, 3
- Peptidoglycan biosynthesis: 7, 5
- Citrate cycle (TCA cycle): 7, 6
- Propanoate metabolism: 7, 9
- Streptomycin biosynthesis: 6, 8
- Biotin metabolism: 6, 1
- Vitamin B6 metabolism: 6, 5
- Glycerophospholipid metabolism: 5, 3
- Methane metabolism: 4, 4
- Glycerolipid metabolism: 4, 5
- Valine, leucine and isoleucine degradation: 4, 2
- Glyoxylate and dicarboxylate metabolism: 4, 6
- Pyruvate metabolism: 4, 5
- superpathway of chorismate metabolism: 4, 1
- molybdenum cofactor biosynthesis: 4, 5
- Phenylalanine metabolism: 3, 9
- Carbon fixation in photosynthetic organisms: 3, 3
- D-Glutamine and D-glutamate metabolism: 3, 3
- Thiamine metabolism: 3, 3
- ubiquinol-8 biosynthesis (eukaryotic): 3, 0
- glycine biosynthesis II: 3, 0
- Taurine and hypotaurine metabolism: 2, 2
- Riboflavin metabolism: 2, 1
- Glutathione metabolism: 2, 1
- ATP biosynthesis: 2, 13
- D-Alanine metabolism: 2, 2
- Butanoate metabolism: 2, 2
- enterobacterial common antigen biosynthesis: 2, 1
- bis(guanylyl molybdenum cofactor) biosynthesis: 2, 1
- L-methionine biosynthesis I: 2, 0
- Biosynthesis of siderophore group nonribosomal peptides: 1, 1
- S-adenosyl-L-methionine cycle I: 1, 1
- (aminomethyl)phosphonate degradation: 1, 1
- D-arabinose degradation II: 1, 1
- 2-deoxy-D-glucose 6-phosphate degradation: 1, 1
- L-lysine biosynthesis I: 1, 1
- superoxide radicals degradation: 1, 1
- rubber biosynthesis: 1, 1
- glycerol degradation V: 1, 3
- vancomycin resistance I: 1, 1
- ophiobolin F biosynthesis: 1, 1
- Sulfur metabolism: 1, 1
- beta-Alanine metabolism: 1, 1
- Aminobenzoate degradation: 1, 1
- Lipopolysaccharide biosynthesis: 1, 2
- 9-decynoate biosynthesis: 1, 2
- sedoheptulose bisphosphate bypass: 1, 2
- guanylyl molybdenum cofactor biosynthesis: 1, 1
- S-methyl-5'-thioadenosine degradation III: 1, 1
- methylerythritol phosphate pathway I: 1, 1
- glycogen degradation I: 1, 2
- Nitrogen metabolism: 1, 0
- Lysine degradation: 1, 0
- Tryptophan metabolism: 1, 0
- L-lysine degradation VII: 1, 0
- poly(ribitol phosphate) wall teichoic acid biosynthesis I (B. subtilis): 1, 0
- trehalose biosynthesis I: 1, 0
- pyridoxal 5'-phosphate biosynthesis II: 1, 0
- Tyrosine metabolism: 1, 0
- mixed acid fermentation: 1, 0
- L-cysteine degradation II: 1, 0

Biomass reaction biomass: 0.00719528 Siroheme + 0.00719528 Mn2+ + 0.0251172 Phosphatidylglycerol dioctadecanoyl + 0.00309563 Stearoyllipoteichoic acid (n=24), linked, unsubstituted + 0.00309563 Stearoyllipoteichoic acid (n=24), linked, glucose substituted + 0.0251172 phosphatidylethanolamine dioctadecanoyl + 0.00719528 Heme + 0.0251172 Stearoylcardiolipin (B. subtilis) + 0.00309563 Stearoyllipoteichoic acid (n=24), linked, N-acetyl-D-glucosamine + 0.00309563 tcam + 0.00719528 GSH + 0.00719528 Zn2+ + 0.00309563 Stearoyllipoteichoic acid (n=24), linked, D-alanine substituted + 0.00719528 Cl- + 0.00719528 2-Demethylmenaquinone 8 + 0.0116907 dGTP + 0.00719528 S-Adenosyl-L-methionine + 0.409331 Glycine + 0.176189 L-Phenylalanine + RNA transcription + Protein biosynthesis + 0.161028 L-Proline + 0.00719528 Calomide + 0.00719528 Tetrahydrofolate + 0.00719528 FAD + 0.0544956 L-Tryptophan + 0.0151845 TTP + 0.0424026 GTP + 0.00309563 glycerol teichoic acid (n=45), linked, unsubstituted + 0.11104 L-Tyrosine + 0.186842 L-Threonine + 0.267561 L-Alanine + 0.00719528 Sulfate + 0.0261242 CTP + 0.261005 L-Glutamine + 41.2914 ATP + 0.00719528 NADP + 0.056954 L-Cysteine + 0.00719528 Fe2+ + 0.00719528 BIOT + 0.193398 L-Arginine + 0.00719528 Putrescine + 0.34746 L-Leucine + 0.00719528 UDP-N-acetylglucosamine + 0.00719528 CoA + 0.00719528 ACP + 0.00719528 Spermidine + 0.148326 L-Aspartate + 0.00719528 TPP + 0.00309563 glycerol teichoic acid (n=45), linked, D-ala substituted + 0.00719528 Mg + 0.00309563 Bactoprenyl diphosphate + 0.00719528 NAD + DNA replication + 0.261005 L-Glutamate + 0.00309563 Peptidoglycan polymer (n subunits) + 0.0151845 dATP + 0.00719528 FMN + 0.00719528 Ca2+ + 0.00719528 K+ + 0.216753 L-Serine + 0.00719528 Menaquinone 8 + 0.307716 L-Valine + 0.148326 L-Asparagine + 41.257 H+ + 0.0819482 L-Histidine + 0.113498 L-Methionine + 0.0116907 dCTP + 0.00719528 Riboflavin + 0.270429 L-Isoleucine + 0.0282247 UTP + 0.00719528 5-Methyltetrahydrofolate + 0.00719528 fe3 + 0.323695 L-Lysine + 0.00719528 10-Formyltetrahydrofolate + 0.00309563 glycerol teichoic acid (n=45), linked, glucose substituted + 0.00719528 Ubiquinone-8 + 0.00719528 Co2+ + 0.00719528 Cu2+ + 0.00719528 Pyridoxal phosphate => 0.00719528 Cobinamide + 0.00719528 apo-ACP + Biomass + 41.2498 Phosphate + 0.00719528 Dimethylbenzimidazole + 41.257 ADP + 0.0123825 Peptidoglycan polymer (n-1 subunits) + 45.354 H2O + 0.184897 PPi